# Biosynthesis of various plant secondary metabolites - Vibrio cholerae O1 2010EL-1786
KEGG pathway vce00999
Organism: Vibrio cholerae O1 2010EL-1786 (Prokaryotes > Bacteria > other Gammaproteobacteria > Vibrio)
Derived from the reference map by orthology, which does not show that the pathway is active here.
Class: Metabolism > Biosynthesis of other secondary metabolites

[Reactions]
* L-Methionine => S-Adenosyl-L-methionine. Orthophosphate + Diphosphate + S-Adenosyl-L-methionine <=> ATP + L-Methionine + H2O (R00177, EC 2.5.1.6). Catalysed by S-adenosylmethionine synthetase: Vch1786_I2793.
* 3-Dehydroshikimate => 3,5-Dehydroshikimate. 3-Dehydroshikimate + NADP+ <=> 3,5-Dehydroshikimate + NADPH + H+ (R12885, EC 1.1.1.25). Catalysed by shikimate dehydrogenase: aroE (Vch1786_I2356).

[Compounds on the reference map, across all species]
S-Adenosyl-L-methionine; Acetyl-CoA; Oxaloacetate; L-Aspartate; L-Methionine; Phosphoenolpyruvate; L-Tryptophan; L-Phenylalanine; L-Tyrosine; Malonyl-CoA; Anthranilate; Agmatine; p-Coumaroyl-CoA; Chorismate; Prephenate; Caffeoyl-CoA; Geranylgeranyl diphosphate; Feruloyl-CoA; trans-Cinnamate; trans,trans-Farnesyl diphosphate; Indole; Shikimate; Coniferyl alcohol; Squalene; Bergaptol; Xanthotoxol; (S)-2,3-Epoxysqualene; 1-O-Galloyl-beta-D-glucose; 3-(2-Hydroxyphenyl)propanoate; Gallate; Scopolin; Bergapten; Scopoletin; trans-2-Hydroxycinnamate; Xanthotoxin; Isopimpinellin; Dihydrocoumarin; 3-Dehydroshikimate; 5-Hydroxyxanthotoxin; Indoleglycerol phosphate; p-Coumaroylagmatine; Pentagalloylglucose; DIMBOA-glucoside; trans-beta-D-Glucosyl-2-hydroxycinnamate; Nicotianamine; (+)-Pinoresinol; cis-2-Hydroxycinnamate; cis-beta-D-Glucosyl-2-hydroxycinnamate; Coumarin; Zeaxanthin; Dronabinol; Cannabidiol; Gramine; Hordatine A; Hordatine B; Crocetin; Crocin; beta-Amyrin; Echinocystic acid; Ginsenoside Rg1; Quillaic acid; Angelicin; Esculetin; Fraxetin; Marmesin; Psoralen; Scoparone; Umbelliferone; Deoxypodophyllotoxin; Dihydroanhydropodorhizol; Lariciresinol; Matairesinol; Cannabidiolic acid; Podophyllotoxin; 3-Hydroxyindolin-2-one; Indolin-2-one; 2'-Deoxymugineic acid; 3''-Deamino-3''-oxonicotianamine; Mugineic acid; 3-Epihydroxymugineic acid; 3-Epihydroxy-2'-deoxymugineic acid; HBOA; DIBOA; DIBOA-glucoside; Picrocrocin; Safranal; Oleanolic acid; trans-Crocetin (beta-D-glucosyl) (beta-D-gentibiosyl) ester; TRIBOA-glucoside; Isoscopoletin; Osthenol; Demethylsuberosin; Secoisolariciresinol; Feruloylagmatine; (+)-Columbianetin; Crocetin dialdehyde; (3S)-3-Hydroxycyclocitral; Dammarenediol-II; beta-D-Glucosyl crocetin; Bis(beta-D-glucosyl) crocetin; beta-D-Gentiobiosyl crocetin; Cannabigerolate; 3,5,7-Trioxododecanoyl-CoA; 2,4-Dihydroxy-6-pentylbenzoate; (-)-Lariciresinol; (-)-Pinoresinol; (+)-Secoisolariciresinol; Ginsenoside Rb1; Protopanaxadiol; Protopanaxatriol; Ginsenoside Rd; Ginsenoside Rg3; Ginsenoside F2; Ginsenoside F1; beta-Citraurin; Bursehernin; (-)-5'-Demethylyatein; Pluviatolide; 6-Hydroxyferuloyl-CoA; 3-(Aminomethyl)indole; (1H-Indol-3-yl)-N-methylmethanamine; Delta9-Tetrahydrocannabinolate; Sideretin; 2,4-Dihydroxycinnamoyl-CoA; Ginsenoside C-K; (20S)-Ginsenoside Rh2; Ginsenoside Rh1; Bergamottin; Epoxybergamottin; 6',7'-Dihydroxybergamottin; 3,5-Dehydroshikimate; 5,8-Dihydroxypsoralen; 8-Hydroxybergapten; 6,7,8-Trihydroxycoumarin; Quillaic acid 3-O-beta-D-glucuronide; Quillaic acid 3-O-beta-D-galactosyl-1,2-beta-D-glucuronide; Quillaic acid 3-O-beta-D-xylosyl-1,3-(beta-D-galactosyl-1,2)-beta-D-glucuronide; Quillaic acid 3-O-alpha-L-rhamnosyl-1,3-(beta-D-galactosyl-1,2)-beta-D-glucuronide; Quillaic acid 3-O-beta-D-xylosyl-1,3-(beta-D-galactosyl-1,2)-beta-D-glucuronide-28-O-beta-D-fucoside; Quillaic acid 3-O-alpha-L-rhamnosyl-1,3-(beta-D-galactosyl-1,2)-beta-D-glucuronide-28-O-beta-D-fucoside; Quillaic acid 3-O-beta-D-xylosyl-1,3-(beta-D-galactosyl-1,2)-beta-D-glucuronide-28-O-alpha-L-rhamnosyl-1,2-beta-D-fucoside; Quillaic acid 3-O-alpha-L-rhamnosyl-1,3-(beta-D-galactosyl-1,2)-beta-D-glucuronide-28-O-alpha-L-rhamnosyl-1,2-beta-D-fucoside; Quillaic acid 3-O-beta-D-xylosyl-1,3-(beta-D-galactosyl-1,2)-beta-D-glucuronide-28-O-beta-D-xylosyl-1,4-alpha-L-rhamnosyl-1,2-beta-D-fucoside; Quillaic acid 3-O-alpha-L-rhamnosyl-1,3-(beta-D-galactosyl-1,2)-beta-D-glucuronide-28-O-beta-D-xylosyl-1,4-alpha-L-rhamnosyl-1,2-beta-D-fucoside; Quillaic acid 3-O-beta-D-xylosyl-1,3-(beta-D-galactosyl-1,2)-beta-D-glucuronide-28-O-beta-D-xylosyl-1,3-beta-D-xylosyl-1,4-alpha-L-rhamnosyl-1,2-beta-D-fucoside; Quillaic acid 3-O-alpha-L-rhamnosyl-1,3-(beta-D-galactosyl-1,2)-beta-D-glucuronide-28-O-beta-D-xylosyl-1,3-beta-D-xylosyl-1,4-alpha-L-rhamnosyl-1,2-beta-D-fucoside; Quillaic acid 3-O-beta-D-xylosyl-1,3-(beta-D-galactosyl-1,2)-beta-D-glucuronide-28-O-beta-D-apiosyl-1,3-beta-D-xylosyl-1,4-alpha-L-rhamnosyl-1,2-beta-D-fucoside; Quillaic acid 3-O-alpha-L-rhamnosyl-1,3-(beta-D-galactosyl-1,2)-beta-D-glucuronide-28-O-beta-D-apiosyl-1,3-beta-D-xylosyl-1,4-alpha-L-rhamnosyl-1,2-beta-D-fucoside; Quillaic acid 3-O-beta-D-xylosyl-1,3-(beta-D-galactosyl-1,2)-beta-D-glucuronide 28-O-beta-D-apiosyl-1,3-beta-D-xylosyl-1,4-(beta-D-glucosyl-1,3)-alpha-L-rhamnosyl-1,2-(alpha-L-rhamnosyl-1,3)-4-O-acetyl-beta-D-fucoside

[Related pathways]
* Glycolysis / Gluconeogenesis; Citrate cycle (TCA cycle); Cysteine and methionine metabolism; Phenylalanine, tyrosine and tryptophan biosynthesis; Terpenoid backbone biosynthesis
